SRR9219860.asm1 (Gibbons-Lab/2021_microbiome_course_data): Alternate Carbon source
Organism: an organism or community that the file does not name
3 reactions and 5 genes.
The model file names no subsystems; reactions are grouped by the subsystem or pathway that their identifiers have in BiGG, VMH, KEGG or MetaCyc, so a group may be only a fragment of its pathway.

1. D Galactosamine transport via PEPPyr  periplasm
   D Galactosamine C6H13NO5 [periplasm] + Phosphoenolpyruvate [cytosol] => D Galactosamine 6 phosphate C6H14NO8P [cytosol] + Pyruvate [cytosol]
   Genes: k141_1364_123 and k141_1364_124 and k141_1364_129
   MetaNetX MNXR99932

2. N Acetyl D Galactosamine 6 phosphate isomerase, EC 5.3.1.-
   D Galactosamine 6 phosphate C6H14NO8P + H2O => Ammonium + D-Tagatose 6-phosphate  (cytosol)
   Genes: k141_1364_122
   Rhea 47680, 47681; KEGG R08365; MetaNetX MNXR99931

3. Raffinose hydrolase, EC 3.2.1.26
   H2O + Raffinose => D-Fructose + Melibiose  (periplasm)
   Genes: k141_2208_99
   MetaNetX MNXR143330